One subsystem of SRR9206104.asm1 (Gibbons-Lab/2021_microbiome_course_data), a genome-scale metabolic model of an organism or community that the file does not name: 3 reactions and 3 genes.
The model file names no subsystems; reactions are grouped by the subsystem or pathway that their identifiers have in BiGG, VMH, KEGG or MetaCyc, so a group may be only a fragment of its pathway.

1. Myo Inositol 1 phosphate synthase, EC 5.5.1.4
   D-Glucose 6-phosphate → 1D-myo-Inositol 1-phosphate  (cytosol)
   Genes: k141_398_41

2. 1D-myo-inositol-3-phosphate lyase (isomerizing), EC 5.5.1.4
   D-Glucose 6-phosphate ⇌ 1D-myo-Inositol 3-phosphate  (cytosol)

3. 1D-myo-Inositol 3-phosphate phosphohydrolase, EC 3.1.3.25
   H2O + 1D-myo-Inositol 3-phosphate → Myo-Inositol + Phosphate  (cytosol)
   Genes: k141_477_57 or k141_747_48

Genes: k141_398_41, k141_477_57, k141_747_48

Subsystem: Inositol phosphate metabolism